Threonine and Lysine Metabolism in Bacteroides sp.
Subsystem of Bacteroides sp. 9_1_42FAA (cgj-tang/MAMBO_MCMC_run), a genome-scale metabolic model of Bacteroides sp.. It holds 10 reactions and 11 genes.
The model file names no subsystems; reactions are grouped by the subsystem or pathway that their identifiers have in BiGG, VMH, KEGG or MetaCyc, so a group may be only a fragment of its pathway.

- L-2-amino-3-oxobutanoic acid + H+ → ammonioacetone + CO2 in the cytosol. L-2-amino-3-oxobutanoate decarboxylation (spontaneous) (EC 1.1.1.381), no gene assigned.
- LL-2,6-Diaminoheptanedioate ⇌ meso-2,6-Diaminoheptanedioate in the cytosol. diaminopimelate epimerase (EC 5.1.1.7), encoded by 457395.6.peg.1404 [g214].
- meso-2,6-Diaminoheptanedioate + H+ → CO2 + L-lysinium(1+) in the cytosol. diaminopimelate decarboxylase (EC 4.1.1.20), encoded by 457395.6.peg.126 [g213].
- L-lysinium(1+) ⇌ (3S)-3,6-Diaminohexanoate in the cytosol. Lysine 2,3-aminomutase (EC 5.4.3.2), encoded by 0000000.0.peg.1480 [g451].
- L-homoserine + NADP+ ⇌ L-Aspartate 4-semialdehyde + H+ + NADPH in the cytosol. homoserine dehydrogenase (NADPH) (EC 1.1.1.3), encoded by 457395.6.peg.4069 [g143].
- L-Aspartate 4-semialdehyde + NADP+ + phosphate ⇌ 4-Phospho-L-aspartate + H+ + NADPH in the cytosol. aspartate-semialdehyde dehydrogenase (EC 1.2.1.11), encoded by 457395.6.peg.67 [g135].
- L-Aspartate 4-semialdehyde + pyruvate → 2,3-Dihydrodipicolinate + 2 H2O + H+ in the cytosol. dihydrodipicolinate synthase (EC 4.3.3.7), encoded by 457395.6.peg.1402 [g228] or 457395.6.peg.2674 [g229].
- 2,3-Dihydrodipicolinate + H+ + NADPH → NADP+ + 2,3,4,5-Tetrahydrodipicolinate in the cytosol. dihydrodipicolinate reductase (NADPH) (EC 1.3.1.26), encoded by 457395.6.peg.3404 [g227].
- ATP + L-homoserine → ADP + H+ + O-phosphonato-L-homoserine(2-) in the cytosol. homoserine kinase (EC 2.7.1.39), encoded by 457395.6.peg.2582 [g390] or 457395.6.peg.4070 [g391].
- H2O + O-phosphonato-L-homoserine(2-) → phosphate + L-threonine in the cytosol. threonine synthase (EC 4.2.3.1), encoded by 457395.6.peg.4071 [g685].

Genes: 457395.6.peg.67, 457395.6.peg.126, 457395.6.peg.1404, 457395.6.peg.3404, 457395.6.peg.1402, 457395.6.peg.2674, 457395.6.peg.4069, 457395.6.peg.2582, 457395.6.peg.4070, 0000000.0.peg.1480, 457395.6.peg.4071